One subsystem of Lactobacillus plantarum EGD-AQ4 (Tjmoutinho/Lactobacillus), a genome-scale metabolic model of Lactiplantibacillus plantarum EGD-AQ4: 4 reactions and 8 genes.
The model file names no subsystems; reactions are grouped by the subsystem or pathway that their identifiers have in BiGG, VMH, KEGG or MetaCyc, so a group may be only a fragment of its pathway.

- Sedoheptulose 1,7-bisphosphate ⇌ Glycerone-phosphate + D-Erythrose4-phosphate in the cytosol. Sedoheptulose 1,7-bisphosphate D-glyceraldehyde-3-phosphate-lyase (EC 4.1.2.-, 4.1.2.13), encoded by 1382301_._3_._peg_._2803.
- D-fructose-6-phosphate + Glyceraldehyde3-phosphate ⇌ D-Xylulose5-phosphate + D-Erythrose4-phosphate in the cytosol. D-Fructose 6-phosphate:D-glyceraldehyde-3-phosphate glycolaldehyde transferase (EC 2.2.1.1), encoded by (1382301_._3_._peg_._2364 or 1382301_._3_._peg_._2723) or 1382301_._3_._peg_._1237 or 1382301_._3_._peg_._1238.
- H2O + Sedoheptulose 1,7-bisphosphate → Phosphate + Sedoheptulose7-phosphate in the cytosol. Sedoheptulose 1,7-bisphosphate 1-phosphohydrolase (EC 3.1.3.11, 3.1.3.37), encoded by 1382301_._3_._peg_._2190.
- Phosphate + D-fructose-6-phosphate → H2O + Acetylphosphate + D-Erythrose4-phosphate in the cytosol. D-fructose-6-phosphate D-erythrose-4-phosphate-lyase (adding phosphate; acetyl-phosphate-forming) (EC 4.1.2.22), encoded by 1382301_._3_._peg_._2006 or 1382301_._3_._peg_._2738.

Genes: 1382301_._3_._peg_._2803, 1382301_._3_._peg_._2190, 1382301_._3_._peg_._2006, 1382301_._3_._peg_._2738, 1382301_._3_._peg_._2364, 1382301_._3_._peg_._2723, 1382301_._3_._peg_._1237, 1382301_._3_._peg_._1238

Subsystem: Carbon fixation in photosynthetic organisms